Synthesis and degradation of ketone bodies in Pseudomonas putida (strain DOT-T1E)
Subsystem of Path2Models BMID000000142570, a genome-scale metabolic model of Pseudomonas putida (strain DOT-T1E). It holds 4 reactions and 10 genes.
The model assigns no subsystems; reactions are grouped by the KEGG pathway of their KEGG reaction, so a group may be only a fragment of its pathway. Arrows are two-way because the pipeline did not curate directions.

- (R)-3-hydroxybutanoate + NAD(+) <-> H(+) + NADH(2-) + acetoacetate in the intracellular. (R)-3-Hydroxybutanoate:NAD+ oxidoreductase (EC 1.1.1.30), encoded by T1E_2429.
- acetoacetate + acetyl-CoA(4-) <-> (3S)-3-hydroxy-3-methylglutaryl-CoA(5-) in the intracellular. (S)-3-hydroxy-3-methylglutaryl-CoA acetoacetate-lyase (acetyl-CoA-forming) (EC 4.1.3.4), encoded by T1E_0025 or T1E_5186.
- acetoacetate + succinyl-CoA(5-) <-> acetoacetyl-CoA(4-) + succinate(2-) in the intracellular. succinyl-CoA:acetoacetate CoA-transferase (EC 2.8.3.5), encoded by T1E_1102 or T1E_1103.
- CoA + acetoacetyl-CoA(4-) <-> 2 acetyl-CoA(4-) in the intracellular. Acetyl-CoA:acetyl-CoA C-acetyltransferase (EC 2.3.1.16, 2.3.1.9), encoded by T1E_0149 or T1E_0548 or T1E_3602 or T1E_3753 or T1E_5535.

Genes: T1E_0149, T1E_0548, T1E_3602, T1E_3753, T1E_5535, T1E_0025, T1E_5186, T1E_2429, T1E_1102, T1E_1103